One subsystem of 657316.3 (emmamglass/PATHGENN), a genome-scale metabolic model of Megamonas hypermegale ART12/1: 5 reactions and 3 genes.
The model file names no subsystems; reactions are grouped by the subsystem or pathway that their identifiers have in BiGG, VMH, KEGG or MetaCyc, so a group may be only a fragment of its pathway.
Gene identifiers with a prefix, such as anr:Ana3638_03680, appear to be sequence matches in KEGG and can belong to other species.

- Ethyne + H2O + ATP + H+ + Reducedferredoxin ⇌ Ethylene + ADP + Phosphate + Oxidizedferredoxin in the cytosol. Reduced Ferredoxin:Acetylene Oxidoreductase (Atp-Hydrolysing) (EC 1.18.6.1), encoded by anr:Ana3638_03680.
- cis-1,3-Dichloropropene + H2O ⇌ H+ + Cl- + cis-3-Chloro-2-propene-1-ol in the cytosol. cis-1,3-Dichloropropene chlorohydrolase (EC 3.8.1.5), encoded by dia:Dtpsy_1592.
- Dutch liquid + H2O ⇌ 2-Chloroethanol + H+ + Cl- in the cytosol. 1,2-Dichloroethane halidohydrolase (EC 3.8.1.5), encoded by dia:Dtpsy_1592.
- trans-1,3-Dichloropropene + H2O ⇌ trans-3-Chloro-2-propene-1-ol + H+ + Cl- in the cytosol. trans-1,3-Dichloropropene chlorohydrolase (EC 3.8.1.5), encoded by dia:Dtpsy_1592.
- cis-3-Chloro-2-propene-1-ol + NAD ⇌ cis-3-Chloroallyl aldehyde + NADH + H+ in the cytosol. cis-3-Chloro-2-propene-1-ol:NAD+ oxidoreductase (EC 1.1.1.1), encoded by pca:Pcar_2506.

Subsystem: Chloroalkane and chloroalkene degradation